MAGs_co_9042 (ParkinsonLab/ChickenGIT_modeling): Reactions with no subsystem (part 2 of 2)
Organism: an organism or community that the file does not name
359 reactions and 7 genes.

158. acetyl-CoA:acetoacetyl-CoA C-acetyltransferase (thioester-hydrolysing, carboxymethyl-forming) (rxn01454_c0), EC 2.3.3.10, 4.1.3.5
   H2O + Acetyl-CoA + Acetoacetyl-CoA → H+ + CoA + HMG-CoA  (cytosol)

159. (R)-Mevalonate:NAD+ oxidoreductase (CoA-acetylating) (rxn01500_c0), EC 1.1.1.88
   2 H+ + 2 NADH + HMG-CoA → 2 NAD + CoA + Mevalonic acid  (cytosol)

160. ATP:(R)-mevalonate 5-phosphotransferase (rxn01607_c0), EC 2.7.1.36
   ATP + Mevalonic acid → ADP + H+ + 5-phosphomevalonate  (cytosol)

161. phosphomevalonate dehydratase (rxn90109_c0)
   5-phosphomevalonate → H2O + trans-anhydromevalonate 5-phosphate-c0  (cytosol)

162. anhydromevalonate phosphate decarboxylase (rxn13772_c0), EC 4.1.1.33
   H+ + trans-anhydromevalonate 5-phosphate-c0 → CO2 + Isopentenyl phosphate  (cytosol)

163. isopentenyl phosphate kinase (rxn20839_c0), EC 2.7.4.-, 2.7.4.26
   ATP + H+ + Isopentenyl phosphate ⇌ ADP + Isopentenyldiphosphate  (cytosol)

164. Isopentenyl-diphosphate delta3-delta2-isomerase (rxn00830_c0), EC 5.3.3.2
   Isopentenyldiphosphate ⇌ DMAPP  (cytosol)

165. Dimethylallyl-diphosphate:isopentenyl-diphosphate (rxn01213_c0), EC 2.5.1.1
   Isopentenyldiphosphate + DMAPP ⇌ H+ + PPi + Geranyldiphosphate  (cytosol)

166. Geranyl-diphosphate:isopentenyl-diphosphate geranyltrans-transferase (rxn01466_c0), EC 2.5.1.10
   Isopentenyldiphosphate + Geranyldiphosphate → H+ + PPi + Farnesyldiphosphate  (cytosol)

167. Undecaprenyl diphosphate synthase (rxn09345_c0), EC 2.5.1.31
   8 Isopentenyldiphosphate + Farnesyldiphosphate → 8 H+ + 8 PPi + Bactoprenyl diphosphate  (cytosol)

168. ditrans,hexacis-nonaprenyl-diphosphate:isopentenyl-diphosphate (rxn32623_c0), EC 2.5.1.31
   Isopentenyldiphosphate + ditrans,hexacis-Nonaprenyl diphosphate → 3 H+ + PPi + all trans Decaprenyl diphosphate  (cytosol)

169. Di-trans-poly-cis-decaprenylcistransferase (rxn33674_c0), EC 2.5.1.31
   Isopentenyldiphosphate + all trans Decaprenyl diphosphate → H+ + PPi + Bactoprenyl diphosphate  (cytosol)

170. ditrans,pentacis-octaprenyl-diphosphate:isopentenyl-diphosphate (rxn32808_c0), EC 2.5.1.31
   Isopentenyldiphosphate + ditrans,pentacis-Octaprenyl diphosphate → H+ + PPi + ditrans,hexacis-Nonaprenyl diphosphate  (cytosol)

171. Valine:(S)-3-methyl-2-oxopentanoate aminotransferase (rxn01577_c0), EC 2.6.1.32
   L-Valine + 3MOP ⇌ L-Isoleucine + 3-Methyl-2-oxobutanoate  (cytosol)

172. Branched chain amino acid:H+ symporter (Isoleucine) (rxn05244_c0)
   H+ [extracellular space] + L-Isoleucine [extracellular space] ⇌ H+ [cytosol] + L-Isoleucine [cytosol]

173. (S)-Malate:NADP+ oxidoreductase (rxn00249_c0), EC 1.1.1.299, 1.1.1.82
   NADP + L-Malate ⇌ H+ + NADPH + Oxaloacetate  (cytosol)

174. 2-(Formamido)-N1-(5-phosphoribosyl)acetamidine cyclo-ligase (ADP-forming) (rxn02937_c0), EC 6.3.3.1
   ATP + 5'-Phosphoribosylformylglycinamidine → ADP + Phosphate + H+ + AIR  (cytosol)

175. phosphoribosylaminoimidazole carboxylase (ATP-dependent) (rxn10053_c0)
   H2O + ATP + CO2 + AIR → ADP + Phosphate + 2 H+ + 5'-Phosphoribosyl-4-carboxy-5-aminoimidazole  (cytosol)

176. 1-(5-Phosphoribosyl)-5-amino-4-carboxyimidazole:L-aspartate ligase (ADP-forming) (rxn03147_c0), EC 6.3.2.6
   ATP + L-Aspartate + 5'-Phosphoribosyl-4-carboxy-5-aminoimidazole → ADP + Phosphate + H+ + SAICAR  (cytosol)

177. pantothenate mitochondrial transport (rxn09728_c0)
   Pantoate [cytosol] ⇌ Pantoate [extracellular space]

178. L-amino acid ligase (Ala-Ala) (rxn09934_c0)
   ATP + 2 L-Alanine → ADP + Phosphate + H+ + Ala-Ala  (cytosol)

179. UDP-N-acetylmuramoyl-L-alanyl-D-glutamyl-meso-2,6-diaminoheptanedioate:D-alanyl-D-alanine ligase(ADP-forming) (rxn03164_c0), EC 6.3.2.10
   ATP + UDP-N-acetylmuramoyl-L-alanyl-D-gamma-glutamyl-meso-2-6-diaminopimelate + Ala-Ala → ADP + Phosphate + H+ + UDP-N-acetylmuramoyl-L-alanyl-D-glutamyl-6-carboxy-L-lysyl-D-alanyl- D-alanine  (cytosol)

180. D-Glyceraldehyde-3-phosphate:NAD+ oxidoreductase(phosphorylating) (rxn00781_c0), EC 1.2.1.12, 1.2.1.59
   Phosphate + NAD + Glyceraldehyde3-phosphate ⇌ H+ + NADH + 1,3-Bisphospho-D-glycerate  (cytosol)

181. Pyridoxal 5-phosphate synthase (rxn05144_c0), EC 4.3.3.6
   L-Glutamine + Glyceraldehyde3-phosphate + D-Ribulose5-phosphate → 3 H2O + Phosphate + H+ + L-Glutamate + Pyridoxal phosphate  (cytosol)

182. INSt2r (rxn05316_c0)
   H+ [extracellular space] + Inosine [extracellular space] ⇌ H+ [cytosol] + Inosine [cytosol]
   Genes: MAGs_co_9042_fna11_20071_18383

183. transport of inosine [extraorganism-cytosol](secondary symport) (rxn12445_c0)
   H+ [extracellular space] + Inosine [periplasm] ⇌ H+ [cytosol] + Inosine [cytosol]
   Genes: MAGs_co_9042_fna11_20071_18383

184. iron (II) transport via ABC system (rxn05555_c0)
   H2O [cytosol] + ATP [cytosol] + Fe2+ [extracellular space] → ADP [cytosol] + Phosphate [cytosol] + H+ [cytosol] + Fe2+ [cytosol]
   Genes: MAGs_co_9042_fna11_20119_18425

185. Na(+)-transporting ATPase (rxn05622_c0), EC 3.6.3.7, 7.2.2.1, 7.2.2.3
   H2O [cytosol] + ATP [cytosol] + Na+ [cytosol] → ADP [cytosol] + Phosphate [cytosol] + H+ [cytosol] + Na+ [extracellular space]
   Genes: MAGs_co_9042_fna4_73121_70554

186. Xanthosine transport via proton symport (rxn05680_c0)
   H+ [extracellular space] + Xanthosine [extracellular space] ⇌ H+ [cytosol] + Xanthosine [cytosol]
   Genes: MAGs_co_9042_fna11_20071_18383

187. deoxyguanosine transport in via proton symport (periplasm) (rxn08323_c0)
   H+ [extracellular space] + Deoxyguanosine [extracellular space] ⇌ H+ [cytosol] + Deoxyguanosine [cytosol]
   Genes: MAGs_co_9042_fna11_20071_18383

188. K(+)-importing ATPase (rxn08762_c0), EC 3.6.3.10, 3.6.3.12, 7.2.2.d
   H2O [cytosol] + ATP [cytosol] + K+ [extracellular space] → ADP [cytosol] + Phosphate [cytosol] + H+ [cytosol] + K+ [cytosol]
   Genes: MAGs_co_9042_fna4_73121_70554

189. Mg2+-importing ATPase (rxn08924_c0), EC 3.6.3.2, 7.2.2.m
   H2O [cytosol] + ATP [cytosol] + Mg [extracellular space] → ADP [cytosol] + Phosphate [cytosol] + H+ [cytosol] + Mg [cytosol]
   Genes: MAGs_co_9042_fna4_73121_70554

190. H+/K+ gastric/non-gastric P-ATPase and ABC ATPase (rxn10558_c0)
   H2O [cytosol] + ATP [cytosol] + K+ [extracellular space] → ADP [cytosol] + Phosphate [cytosol] + H+ [extracellular space] + K+ [cytosol]
   Genes: MAGs_co_9042_fna4_73121_70554

191. Na+/K+-exchanging ATPase (rxn10578_c0)
   H2O [cytosol] + ATP [cytosol] + Na+ [cytosol] + K+ [extracellular space] → ADP [cytosol] + Phosphate [cytosol] + H+ [cytosol] + Na+ [extracellular space] + K+ [cytosol]
   Genes: MAGs_co_9042_fna4_73121_70554

192. H2Ot5 (rxn05319_c0)
   H2O [extracellular space] ⇌ H2O [cytosol]

193. Ammonia transport via diffusion (rxn05466_c0)
   NH3 [extracellular space] ⇌ NH3 [cytosol]

194. CO2 transporter via diffusion (rxn05467_c0)
   CO2 [extracellular space] ⇌ CO2 [cytosol]

195. O2 transport via diffusion (rxn05468_c0)
   O2 [extracellular space] ⇌ O2 [cytosol]

196. 5-Methylthio-D-ribose transport in/out via proton symport (rxn05481_c0)
   H+ [extracellular space] + 5-Methylthio-D-ribose [extracellular space] ⇌ H+ [cytosol] + 5-Methylthio-D-ribose [cytosol]

197. acetate reversible transport via proton symport (rxn05488_c0), EC 2.A.1.13.-
   H+ [extracellular space] + Acetate [extracellular space] ⇌ H+ [cytosol] + Acetate [cytosol]

198. Na+/Acetate symport (periplasm) (rxn08062_c0)
   Na+ [extracellular space] + Acetate [extracellular space] ⇌ Acetate [cytosol] + Na+ [cytosol]

199. propionate transp or t in via proton symp or t (rxn05634_c0), EC 2.A.20.-.-
   H+ [extracellular space] + Propionate [extracellular space] ⇌ H+ [cytosol] + Propionate [cytosol]

200. Urea transport via facilitate diffusion (rxn05667_c0)
   Urea [extracellular space] ⇌ Urea [cytosol]

201. (R)-Propane-1,2-diol transport via diffusion (extracellular to periplasm) (rxn07919_c0)
   (R)-1,2-Propanediol [cytosol] ⇌ (R)-1,2-Propanediol [extracellular space]

202. (S)-Propane-1,2-diol transport via diffusion (extracellular to periplasm) (rxn07921_c0)
   1,2-Propanediol [cytosol] ⇌ 1,2-Propanediol [extracellular space]

203. Cyanide transport via diffusion (extracellular to periplasm) (rxn08276_c0)
   HCN [cytosol] ⇌ HCN [extracellular space]

204. Dimethyl sulfoxide transport via diffusion (extracellular to periplasm) (rxn08358_c0)
   DMSO [cytosol] ⇌ DMSO [extracellular space]

205. Dimethyl sulfide transport via diffusion (extracellular to periplasm) (rxn08359_c0)
   Methyl sulfide [cytosol] ⇌ Methyl sulfide [extracellular space]

206. ethanol transport via diffusion (extracellular to periplasm) (rxn08428_c0)
   Ethanol [cytosol] ⇌ Ethanol [extracellular space]

207. formaldehyde transport via diffusion (extracellular to periplasm) (rxn08461_c0)
   Formaldehyde [cytosol] ⇌ Formaldehyde [extracellular space]

208. Glyceraldehyde transport via diffusion (extracellular to periplasm) (rxn08635_c0)
   D-Glyceraldehyde [cytosol] ⇌ D-Glyceraldehyde [extracellular space]

209. hydrogen peroxide transport via diffusion (external) (rxn08685_c0)
   H2O2 [cytosol] ⇌ H2O2 [extracellular space]

210. hydrogen transport via diffusion (extracellular to periplasm) (rxn08691_c0)
   H2 [cytosol] ⇌ H2 [extracellular space]

211. molybdate transport via diffusion (extracellular to periplasm) (rxn08956_c0)
   Molybdate [cytosol] ⇌ Molybdate [extracellular space]

212. nitrious oxide transport via diffusion (extracellular to periplasm) (rxn08966_c0)
   Nitrous oxide [cytosol] ⇌ Nitrous oxide [extracellular space]

213. nitric oxide transport via diffusion (extracellular to periplasm) (rxn09008_c0)
   NO [cytosol] ⇌ NO [extracellular space]

214. propanal transport via diffusion (extracellular to periplasm) (rxn09169_c0)
   Propanal [cytosol] ⇌ Propanal [extracellular space]

215. Trimethylamine N-oxide transport via diffusion (extracellular to periplasm) (rxn09317_c0)
   (CH3)3NO [cytosol] ⇌ (CH3)3NO [extracellular space]

216. Methanethiol Transport (rxn10470_c0)
   MTTL [extracellular space] ⇌ MTTL [cytosol]

217. Methane Transport (rxn10471_c0)
   Methane [extracellular space] ⇌ Methane [cytosol]

218. CO transporter via diffusion (rxn10480_c0)
   H+ [extracellular space] + CO [cytosol] ⇌ H+ [cytosol] + CO [extracellular space]

219. Methanol diffusion (rxn10570_c0)
   Methanol [extracellular space] ⇌ Methanol [cytosol]

220. Nitrogen exchange, diffusion (rxn10577_c0)
   N2 [extracellular space] ⇌ N2 [cytosol]

221. Ex16 (rxn31154_c0)
   hn [extracellular space] ⇌ hn [cytosol]

222. TrnRxn_cpd03662 (rxn39175_c0)
   n-Butanol [cytosol] ⇌ n-Butanol [extracellular space]

223. Acetone diffusion (rxn90022_c0)
   Acetone [cytosol] ⇌ Acetone [extracellular space]

224. rxn90023_c0
   1,3-Propanediol [cytosol] ⇌ 1,3-Propanediol [extracellular space]

225. ATP:NADH 2'-phosphotransferase (rxn00078_c0), EC 2.7.1.86
   ATP + NADH → ADP + H+ + NADPH  (cytosol)

226. ATP:AMP phosphotransferase (rxn00097_c0), EC 2.7.4.3
   ATP + H+ + AMP ⇌ 2 ADP  (cytosol)

227. ATP:carbamate phosphotransferase (rxn00114_c0), EC 2.7.2.2
   ATP + NH3 + CO2 ⇌ ADP + 2 H+ + Carbamoylphosphate  (cytosol)

228. Carbamoyl-phosphate:L-aspartate carbamoyltransferase (rxn01018_c0), EC 2.1.3.2
   L-Aspartate + Carbamoylphosphate ⇌ Phosphate + H+ + N-Carbamoyl-L-aspartate  (cytosol)

229. (S)-Dihydroorotate amidohydrolase (rxn01465_c0), EC 3.5.2.3
   H2O + S-Dihydroorotate ⇌ H+ + N-Carbamoyl-L-aspartate  (cytosol)

230. Carbamoyl-phosphate:putrescine carbamoyltransferase (rxn01020_c0), EC 2.1.3.6
   Putrescine + Carbamoylphosphate ⇌ Phosphate + H+ + N-Carbamoylputrescine  (cytosol)

231. ATP:UDP phosphotransferase (rxn00117_c0), EC 2.7.4.6
   ATP + UDP ⇌ ADP + UTP  (cytosol)

232. UTP:alpha-D-glucose-1-phosphate uridylyltransferase (rxn00213_c0), EC 2.7.7.64, 2.7.7.9
   UTP + Glucose-1-phosphate ⇌ PPi + UDP-glucose  (cytosol)

233. UTP:N-acetyl-alpha-D-glucosamine-1-phosphate uridylyltransferase (rxn00293_c0), EC 2.7.7.23
   UTP + N-Acetyl-D-glucosamine1-phosphate ⇌ PPi + UDP-N-acetylglucosamine  (cytosol)

234. UDP-N-acetyl-D-glucosamine 2-epimerase (rxn00297_c0), EC 5.1.3.14
   UDP-N-acetylglucosamine ⇌ UDP-N-acetyl-D-mannosamine  (cytosol)

235. UTP:ammonia ligase(ADP-forming) (rxn00410_c0), EC 6.3.4.2
   ATP + NH3 + UTP → ADP + Phosphate + 2 H+ + CTP  (cytosol)

236. ATP:CDP phosphotransferase (rxn00409_c0), EC 2.7.4.6
   ATP + CDP ⇌ ADP + CTP  (cytosol)

237. phosphopantothenate-cysteine ligase (rxn10003_c0)
   CTP + L-Cysteine + 4-phosphopantothenate → Phosphate + H+ + CDP + (R)-4'-Phosphopantothenoyl-L-cysteine  (cytosol)

238. N-[(R)-4'-Phosphopantothenoyl]-L-cysteine carboxy-lyase (rxn02341_c0), EC 4.1.1.36
   H+ + (R)-4'-Phosphopantothenoyl-L-cysteine → CO2 + Phosphopantetheine  (cytosol)

239. ATP:pantetheine-4'-phosphate adenylyltransferase (rxn02175_c0), EC 2.7.7.3
   ATP + Phosphopantetheine ⇌ PPi + Dephospho-CoA  (cytosol)

240. ATP:dephospho-CoA 3'-phosphotransferase (rxn00100_c0), EC 2.7.1.24
   ATP + Dephospho-CoA → ADP + H+ + CoA  (cytosol)

241. UDP-N-acetylglucosamine pyrophosphorylase (rxn09486_c0)
   UTP + N-Acetyl-D-glucosamine1-phosphate → PPi + UDP-N-acetyl-D-galactosamine  (cytosol)

242. ATP:GDP phosphotransferase (rxn00237_c0), EC 2.7.4.6
   ATP + GDP ⇌ ADP + GTP  (cytosol)

243. GTP 7,8-8,9-dihydrolase (rxn00299_c0), EC 3.5.4.16
   H2O + GTP → 2 H+ + Formate + 7,8-Dihydroneopterin 3'-triphosphate  (cytosol)

244. Dihydroneopterin triphosphate pyrophosphatase (rxn03173_c0), EC 3.6.1.-, 3.6.1.67
   H2O + 7,8-Dihydroneopterin 3'-triphosphate → H+ + PPi + Dihydroneopterin phosphate  (cytosol)

245. Dihydroneopterin monophosphate dephosphorylase (rxn03168_c0), EC 3.6.1.-
   Phosphate + Dihydroneopterin ⇌ H2O + Dihydroneopterin phosphate  (cytosol)

246. Glycolate:NADP+ oxidoreductase (rxn00324_c0), EC 1.1.1.26, 1.1.1.79
   NADP + Glycolate ⇌ H+ + NADPH + Glyoxalate  (cytosol)

247. ATP:L-aspartate 4-phosphotransferase (rxn00337_c0), EC 2.7.2.4
   ATP + L-Aspartate ⇌ ADP + 4-Phospho-L-aspartate  (cytosol)

248. L-Aspartate-4-semialdehyde:NADP+ oxidoreductase (phosphorylating) (rxn01643_c0), EC 1.2.1.11
   Phosphate + NADP + L-Aspartate4-semialdehyde ⇌ H+ + NADPH + 4-Phospho-L-aspartate  (cytosol)

249. ATP:CMP phosphotransferase (rxn00364_c0), EC 2.7.4.14, 2.7.4.25
   ATP + H+ + CMP → ADP + CDP  (cytosol)

250. IMP:NAD+ oxidoreductase (rxn00834_c0), EC 1.1.1.205
   H2O + NAD + IMP ⇌ H+ + NADH + XMP  (cytosol)

251. Xanthosine-5'-phosphate:L-glutamine amido-ligase (AMP-forming) (rxn00917_c0), EC 6.3.5.2, 6.3.4.1
   H2O + ATP + L-Glutamine + XMP → 3 H+ + PPi + AMP + L-Glutamate + GMP  (cytosol)

252. IMP:L-aspartate ligase (GDP-forming) (rxn00838_c0), EC 6.3.4.4
   GTP + L-Aspartate + IMP → Phosphate + 2 H+ + GDP + Adenylosuccinate  (cytosol)

253. 5,10-methylenetetrahydrofolate:NADP+ oxidoreductase (rxn00907_c0), EC 1.5.1.5
   NADP + 5-10-Methylenetetrahydrofolate ⇌ NADPH + 5-10-Methenyltetrahydrofolate  (cytosol)

254. 5,10-Methenyltetrahydrofolate 5-hydrolase(decyclizing) (rxn01211_c0), EC 3.5.4.9
   H2O + 5-10-Methenyltetrahydrofolate ⇌ H+ + 10-Formyltetrahydrofolate  (cytosol)

255. L-asparagine hydro-lyase (3-cyanoalanine-forming) (rxn00937_c0), EC 4.2.1.65
   L-Asparagine ⇌ H2O + L-3-Cyanoalanine  (cytosol)

256. Sedoheptulose 1,7-bisphosphate 1-phosphohydrolase (rxn01345_c0), EC 3.1.3.11, 3.1.3.37
   H2O + Sedoheptulose 1,7-bisphosphate → Phosphate + Sedoheptulose7-phosphate  (cytosol)

257. (S)-dihydroorotate:NADP+ oxidoreductase (rxn01359_c0), EC 1.3.1.15
   NADP + S-Dihydroorotate ⇌ H+ + NADPH + Orotate  (cytosol)

258. ATP:deoxyadenosine 5'-phosphotransferase (rxn01508_c0), EC 2.7.1.76
   ATP + Deoxyadenosine → ADP + H+ + dAMP  (cytosol)

259. ATP:dAMP phosphotransferase (rxn01127_c0), EC 2.7.4.3
   ATP + H+ + dAMP ⇌ ADP + dADP  (cytosol)

260. ATP:dADP phosphotransferase (rxn00839_c0), EC 2.7.4.6
   ATP + dADP ⇌ ADP + dATP  (cytosol)

261. ATP:deoxyuridine 5'-phosphotransferase (rxn01518_c0), EC 2.7.1.145, 2.7.1.21, 2.7.1.75
   ATP + Deoxyuridine → ADP + H+ + dUMP  (cytosol)

262. 5,10-methylenetetrahydrofolate,NADPH:dUMP C-methyltransferase (rxn04464_c0), EC 2.1.1.148
   FADH2 + 5-10-Methylenetetrahydrofolate + dUMP → H+ + FAD + Tetrahydrofolate + dTMP  (cytosol)

263. ATP:dTMP phosphotransferase (rxn01513_c0), EC 2.7.4.12, 2.7.4.13, 2.7.4.9
   ATP + H+ + dTMP ⇌ ADP + dTDP  (cytosol)

264. ATP:dTDP phosphotransferase (rxn01512_c0), EC 2.7.4.6
   ATP + dTDP ⇌ ADP + TTP  (cytosol)

265. (S)-3-methyl-2-oxopentanoate:NAD+ 2-oxidoreductase (CoA-methylbutanoylating) (rxn02269_c0), EC 1.2.1.25
   NAD + CoA + 3MOP → NADH + CO2 + 2-Methylbutyryl-CoA  (cytosol)

266. b-ketoacyl synthetase (Anteiso-C17:0) (rxn05276_c0)
   17 H+ + 12 NADPH + 6 Malonyl-CoA + 2-Methylbutyryl-CoA → 5 H2O + 7 CoA + 12 NADP + 6 CO2 + fa12  (cytosol)

267. FACOAL170(anteiso) (rxn05251_c0), EC 6.2.1.3
   ATP + CoA + fa12 → PPi + AMP + fa12coa  (cytosol)

268. UDP-N-acetylmuramate:NADP+ oxidoreductase (rxn02284_c0), EC 1.3.1.98, 1.1.1.158
   H+ + NADH + UDP-N-acetylglucosamine enolpyruvate → NAD + UDP-MurNAc  (cytosol)

269. 2-amino-4-hydroxy-6-(D-erythro-1,2,3-trihydroxypropyl)-7,8-dihydropteridine glycolaldehyde-lyase (rxn02504_c0), EC 4.1.2.25
   Dihydroneopterin → Glycolaldehyde + 6-hydroxymethyl dihydropterin  (cytosol)

270. 2-amino-4-hydroxy-6-hydroxymethyl-7,8-dihydropteridine:4-aminobenzoate 2-amino-4-hydroxydihydropteridine-6-methenyltransferase (rxn02200_c0), EC 2.5.1.15
   ABEE + 6-hydroxymethyl dihydropterin → H2O + Dihydropteroate  (cytosol)

271. Octanoyl-CoA:oxygen 2-oxidoreductase (rxn02679_c0), EC 1.3.3.6, 1.3.99.-, 1.3.99.13
   H+ + FAD + Octanoyl-CoA ⇌ FADH2 + (2E)-Octenoyl-CoA  (cytosol)

272. (S)-Hydroxyoctanoyl-CoA hydro-lyase (rxn03247_c0), EC 4.2.1.17
   (S)-Hydroxyoctanoyl-CoA ⇌ H2O + (2E)-Octenoyl-CoA  (cytosol)

273. Octanoyl-CoA:acetyl-CoA C-acyltransferase (rxn02680_c0), EC 2.3.1.16
   Acetyl-CoA + Octanoyl-CoA ⇌ CoA + 3-Oxodecanoyl-CoA  (cytosol)

274. (S)-Hydroxydecanoyl-CoA:NAD+ oxidoreductase (rxn03244_c0), EC 1.1.1.35
   NAD + (S)-Hydroxydecanoyl-CoA ⇌ H+ + NADH + 3-Oxodecanoyl-CoA  (cytosol)

275. Lauroyl-CoA:(acceptor) 2,3-oxidoreductase (rxn02720_c0), EC 1.3.3.6, 1.3.99.-, 1.3.99.13
   H+ + FAD + Lauroyl-CoA ⇌ FADH2 + (2E)-Dodecenoyl-CoA  (cytosol)

276. (S)-3-Hydroxydodecanoyl-CoA hydro-lyase (rxn02911_c0), EC 4.2.1.17
   (S)-3-Hydroxydodecanoyl-CoA ⇌ H2O + (2E)-Dodecenoyl-CoA  (cytosol)

277. Tetradecanoyl-CoA:(acceptor) 2,3-oxidoreductase (rxn02803_c0), EC 1.3.3.6, 1.3.99.-, 1.3.99.13
   H+ + FAD + Myristoyl-CoA ⇌ FADH2 + (2E)-Tetradecenoyl-CoA  (cytosol)

278. (S)-3-Hydroxytetradecanoyl-CoA hydro-lyase (rxn03241_c0), EC 4.2.1.17
   (S)-3-Hydroxytetradecanoyl-CoA ⇌ H2O + (2E)-Tetradecenoyl-CoA  (cytosol)

279. (S)-3-Hydroxydodecanoyl-CoA:NAD+ oxidoreductase (rxn03242_c0), EC 1.1.1.35
   NAD + (S)-3-Hydroxydodecanoyl-CoA ⇌ H+ + NADH + 3-Oxododecanoyl-CoA  (cytosol)

280. Decanoyl-CoA:acetyl-CoA C-acyltransferase (rxn03243_c0), EC 2.3.1.16
   Acetyl-CoA + Decanoyl-CoA ⇌ CoA + 3-Oxododecanoyl-CoA  (cytosol)

281. (S)-Hydroxydecanoyl-CoA hydro-lyase (rxn03245_c0), EC 4.2.1.17
   (S)-Hydroxydecanoyl-CoA ⇌ H2O + (2E)-Decenoyl-CoA  (cytosol)

282. Decanoyl-CoA:(acceptor) 2,3-oxidoreductase (rxn03253_c0), EC 1.3.3.6, 1.3.99.-, 1.3.99.13
   H+ + FAD + Decanoyl-CoA ⇌ FADH2 + (2E)-Decenoyl-CoA  (cytosol)

283. (S)-Hydroxyoctanoyl-CoA:NAD+ oxidoreductase (rxn03246_c0), EC 1.1.1.35
   NAD + (S)-Hydroxyoctanoyl-CoA ⇌ H+ + NADH + 3-Oxooctanoyl-CoA  (cytosol)

284. Hexanoyl-CoA:acetyl-CoA C-acyltransferase (rxn03248_c0), EC 2.3.1.16
   Acetyl-CoA + Hexanoyl-CoA ⇌ CoA + 3-Oxooctanoyl-CoA  (cytosol)

285. (S)-Hydroxyhexanoyl-CoA hydro-lyase (rxn03250_c0), EC 4.2.1.17
   (S)-Hydroxyhexanoyl-CoA ⇌ H2O + (2E)-Hexenoyl-CoA  (cytosol)

286. Hexanoyl-CoA:(acceptor) 2,3-oxidoreductase (rxn03251_c0), EC 1.3.3.6, 1.3.8.1, 1.3.99.-
   H+ + Hexanoyl-CoA + FAD ⇌ FADH2 + (2E)-Hexenoyl-CoA  (cytosol)

287. Acetyl-CoA:D-glucosamine-1-phosphate N-acetyltransferase (rxn03638_c0), EC 2.3.1.157
   Acetyl-CoA + D-Glucosamine1-phosphate → H+ + CoA + N-Acetyl-D-glucosamine1-phosphate  (cytosol)

288. phosphate Na+ symporter (rxn05210_c0)
   2 Na+ [extracellular space] + Phosphate [extracellular space] ⇌ Phosphate [cytosol] + 2 Na+ [cytosol]

289. Na+ Glutamine symporter (rxn05216_c0)
   Na+ [extracellular space] + L-Glutamine [extracellular space] ⇌ L-Glutamine [cytosol] + Na+ [cytosol]

290. para-aminobenzoate synthetase component II (rxn11258_c0)
   L-Glutamine + Chorismate → H+ + Pyruvate + L-Glutamate + ABEE  (cytosol)

291. Na+/Proline-L symporter (rxn05221_c0)
   Na+ [extracellular space] + L-Proline [extracellular space] ⇌ Na+ [cytosol] + L-Proline [cytosol]

292. Riboflavin permease (rxn05224_c0)
   Riboflavin [extracellular space] ⇌ Riboflavin [cytosol]

293. ATP:riboflavin 5'-phosphotransferase (rxn00392_c0), EC 2.7.1.26
   ATP + Riboflavin → ADP + H+ + FMN  (cytosol)

294. ATP:FMN adenylyltransferase (rxn00122_c0), EC 2.7.7.2
   ATP + FMN ⇌ PPi + FAD  (cytosol)

295. L-leucine transport in via sodium symport (rxn05240_c0)
   Na+ [extracellular space] + L-Leucine [extracellular space] ⇌ Na+ [cytosol] + L-Leucine [cytosol]

296. L-leucine:NAD+ oxidoreductase(deaminating) (rxn00804_c0), EC 1.4.1.9
   H2O + NAD + L-Leucine ⇌ H+ + NADH + NH3 + 4MOP  (cytosol)

297. 4-methyl-2-oxopentanoate:NAD+ oxidoreductase (CoA-mehtylpropanoylating) (rxn01207_c0), EC 1.2.1.25
   NAD + CoA + 4MOP → NADH + CO2 + Isovaleryl-CoA  (cytosol)

298. b-ketoacyl synthetase (Iso-C17:0) (rxn05275_c0)
   17 H+ + 12 NADPH + 6 Malonyl-CoA + Isovaleryl-CoA → 5 H2O + 7 CoA + 12 NADP + 6 CO2 + fa11  (cytosol)

299. FACOAL170(ISO) (rxn05252_c0), EC 6.2.1.3
   ATP + CoA + fa11 → PPi + AMP + fa11coa  (cytosol)

300. HISt2 (rxn05299_c0)
   H+ [extracellular space] + L-Histidine [extracellular space] ⇌ H+ [cytosol] + L-Histidine [cytosol]

301. THRt2 (rxn05300_c0)
   H+ [extracellular space] + L-Threonine [extracellular space] ⇌ H+ [cytosol] + L-Threonine [cytosol]

302. L-threonine acetaldehyde-lyase (glycine-forming) (rxn00541_c0), EC 4.1.2.48, 4.1.2.5
   L-Threonine → Glycine + Acetaldehyde  (cytosol)

303. Acetyl-CoA:glycine C-acetyltransferase (rxn00274_c0), EC 2.3.1.29
   Acetyl-CoA + Glycine ⇌ CoA + L-2-Amino-acetoacetate  (cytosol)

304. 5-Phospho-D-ribosylamine:glycine ligase (ADP-forming) (rxn02895_c0), EC 6.3.4.13
   ATP + Glycine + 5-Phosphoribosylamine → ADP + Phosphate + H+ + GAR  (cytosol)

305. acetyl-phosphate ammonia:thioredoxin disulfide oxidoreductase(glycine-forming) (rxn11676_c0), EC 1.21.4.2
   Phosphate + H+ + Glycine + trdrd → H2O + Acetylphosphate + NH3 + trdox  (cytosol)

306. TYRt6 (rxn05301_c0), EC 2.A.3.1.-
   H+ [extracellular space] + L-Tyrosine [extracellular space] ⇌ H+ [cytosol] + L-Tyrosine [cytosol]

307. Arginine symporter (rxn05303_c0)
   H+ [extracellular space] + L-Arginine [extracellular space] ⇌ H+ [cytosol] + L-Arginine [cytosol]

308. L-arginine carboxy-lyase (agmatine-forming) (rxn00405_c0), EC 4.1.1.19
   H+ + L-Arginine → CO2 + Agmatine  (cytosol)

309. Agmatine iminohydrolase (rxn01029_c0), EC 3.5.3.12
   H2O + Agmatine → NH3 + N-Carbamoylputrescine  (cytosol)

310. PHEt6 (rxn05306_c0), EC 2.A.3.1.-
   H+ [extracellular space] + L-Phenylalanine [extracellular space] ⇌ H+ [cytosol] + L-Phenylalanine [cytosol]

311. Pantothenate reversible transport via proton symport (rxn05308_c0)
   H+ [extracellular space] + PAN [extracellular space] ⇌ H+ [cytosol] + PAN [cytosol]

312. ATP:pantothenate 4'-phosphotransferase (rxn12510_c0), EC 2.7.1.33
   ATP + PAN → ADP + H+ + 4-phosphopantothenate  (cytosol)

313. chorismate transport in/out via proton symport (rxn05519_c0)
   H+ [extracellular space] + Chorismate [extracellular space] ⇌ H+ [cytosol] + Chorismate [cytosol]

314. chorismate pyruvate-lyase (4-hydroxybenzoate-forming) (rxn00966_c0), EC 4.1.3.40
   Chorismate → Pyruvate + 4-Hydroxybenzoate  (cytosol)

315. L-tryptophan transport in via proton symport (rxn05663_c0), EC 2.A.3.1.-
   H+ [extracellular space] + L-Tryptophan [extracellular space] ⇌ H+ [cytosol] + L-Tryptophan [cytosol]

316. L-tryptophan indole-lyase (deaminating; pyruvate-forming) (rxn00473_c0), EC 4.1.99.1
   H2O + L-Tryptophan → Pyruvate + NH3 + indol  (cytosol)

317. Indole transport via diffusion (extracellular to periplasm) (rxn08751_c0)
   indol [cytosol] ⇌ indol [extracellular space]

318. L-valine transport in via proton symport (rxn05669_c0)
   H+ [extracellular space] + L-Valine [extracellular space] ⇌ H+ [cytosol] + L-Valine [cytosol]

319. Lauroyl-CoA:acetyl-CoA C-acyltransferase (rxn06510_c0), EC 2.3.1.16
   Acetyl-CoA + Lauroyl-CoA ⇌ CoA + 3-Oxotetradecanoyl-CoA  (cytosol)

320. (S)-3-Hydroxytetradecanoyl-CoA:NAD+ oxidoreductase (rxn06777_c0), EC 1.1.1.35
   H+ + NADH + 3-Oxotetradecanoyl-CoA → NAD + (S)-3-Hydroxytetradecanoyl-CoA  (cytosol)

321. F(1)-ATPase (rxn08173_c0), EC 7.1.2.2, 3.6.3.14
   ADP [cytosol] + Phosphate [cytosol] + 4 H+ [extracellular space] → H2O [cytosol] + ATP [cytosol] + 3 H+ [cytosol]

322. Chloride/proton antiport (rxn08233_c0)
   H+ [cytosol] + 2 Cl- [extracellular space] ⇌ H+ [extracellular space] + 2 Cl- [cytosol]

323. copper transport out via proton antiport (rxn08275_c0)
   H+ [extracellular space] + Cu2+ [cytosol] ⇌ H+ [cytosol] + Cu2+ [extracellular space]

324. Lysine transporter (rxn08854_c0)
   H+ [extracellular space] + L-Lysine [extracellular space] ⇌ H+ [cytosol] + L-Lysine [cytosol]

325. L-serine via sodium symport (periplasm) (rxn09247_c0)
   Na+ [extracellular space] + L-Serine [extracellular space] ⇌ Na+ [cytosol] + L-Serine [cytosol]

326. diphosphate:L-serine O-phosphotransferase (rxn00421_c0), EC 2.7.1.80
   PPi + L-Serine → Phosphate + H+ + phosphoserine  (cytosol)

327. fatty-acyl-CoA synthase (n-C16:0CoA) (rxn09431_c0)
   3 H+ + 2 NADPH + Malonyl-CoA + Myristoyl-CoA → H2O + CoA + 2 NADP + CO2 + Palmitoyl-CoA  (cytosol)

328. fatty-acyl-CoA synthase (n-C18:0CoA) (rxn09427_c0)
   3 H+ + 2 NADPH + Malonyl-CoA + Palmitoyl-CoA → H2O + CoA + 2 NADP + CO2 + strcoa  (cytosol)

329. Thiamine transporter (rxn09657_c0)
   H+ [extracellular space] + Thiamin [extracellular space] ⇌ H+ [cytosol] + Thiamin [cytosol]

330. ATP:thiamine diphosphotransferase (rxn00440_c0), EC 2.7.6.2
   ATP + Thiamin → H+ + AMP + TPP  (cytosol)

331. L-cysteine reversible transport via proton symport (rxn09690_c0)
   H+ [extracellular space] + L-Cysteine [extracellular space] ⇌ H+ [cytosol] + L-Cysteine [cytosol]

332. L-Cysteine hydrogen-sulfide-lyase (deaminating; pyruvate-forming) (rxn00566_c0), EC 4.1.99.1, 4.4.1.1, 4.4.1.28
   H2O + L-Cysteine → H+ + Pyruvate + NH3 + H2S  (cytosol)

333. L-cysteine hydrogen-sulfide-lyase (adding HCN) (rxn02516_c0), EC 4.4.1.9
   L-Cysteine + HCN → H+ + H2S + L-3-Cyanoalanine  (cytosol)

334. alpha-D-glucose 1,6-phosphomutase (rxn12204_c0), EC 5.4.2.2, 2.7.5.1
   Glucose-1-phosphate ⇌ beta-D-Glucose 6-phosphate  (cytosol)

335. beta-D-Glucose 6-phosphate ketol-isomerase (rxn02380_c0), EC 5.3.1.9
   beta-D-Glucose 6-phosphate ⇌ D-fructose-6-phosphate  (cytosol)

336. sulfate transport via sodium symport (rxn12811_c0)
   2 Na+ [extracellular space] + Sulfate [extracellular space] ⇌ 2 Na+ [cytosol] + Sulfate [cytosol]

337. ATP:D-ribose-5-phosphate diphosphotransferase (rxn15108_c0), EC 2.7.6.1
   ATP + alpha-D-Ribose 5-phosphate → H+ + AMP + PRPP  (cytosol)

338. Ribose-5-phosphate:ammonia ligase (ADP-forming) (rxn15112_c0), EC 6.3.4.7
   ATP + NH3 + alpha-D-Ribose 5-phosphate → ADP + Phosphate + H+ + 5-Phosphoribosylamine  (cytosol)

339. D-ribose-5-phosphate aldose-ketose-isomerase (rxn15114_c0), EC 5.3.1.6
   alpha-D-Ribose 5-phosphate ⇌ D-Ribulose5-phosphate  (cytosol)

340. D-Ribulose-5-phosphate 3-epimerase (rxn01116_c0), EC 5.1.3.1
   D-Ribulose5-phosphate ⇌ D-Xylulose5-phosphate  (cytosol)

341. carboxyspermidine:NADP+ oxidoreductase (rxn15947_c0), EC 1.5.1.-, 1.5.1.43
   H+ + NADPH + Putrescine + L-Aspartate4-semialdehyde ⇌ H2O + NADP + (2S)-2-amino-5-[(3-aminopropyl)amino]pentanoate  (cytosol)

342. carboxyspermidine carboxy-lyase (spermidine-forming) (rxn15949_c0), EC 4.1.1.-, 4.1.1.96
   H+ + (2S)-2-amino-5-[(3-aminopropyl)amino]pentanoate → CO2 + Spermidine  (cytosol)

343. Fructose-bisphosphatase (rxn33589_c0), EC 3.1.3.11
   H2O + 1,6-di-O-phosphonato-beta-D-fructofuranose → Phosphate + D-fructose-6-phosphate  (cytosol)

344. Na+ F1FO ATP synthase (rxn90055_c0), EC 7.2.2.1, 3.6.3.15
   ADP [cytosol] + Phosphate [cytosol] + H+ [cytosol] + 4 Na+ [extracellular space] → H2O [cytosol] + ATP [cytosol] + 4 Na+ [cytosol]

345. sulfate-transporting ATPase (rxn05153_c0), EC 3.6.3.25
   H2O [cytosol] + ATP [cytosol] + Sulfate [extracellular space] → ADP [cytosol] + Phosphate [cytosol] + H+ [cytosol] + Sulfate [cytosol]

346. L-alanine transport via ABC system (periplasm) (rxn08097_c0), EC 3.6.3.22
   H2O [cytosol] + ATP [cytosol] + L-Alanine [extracellular space] → ADP [cytosol] + Phosphate [cytosol] + H+ [cytosol] + L-Alanine [cytosol]

347. zinc transport via ABC system (rxn05150_c0), EC 3.A.1.15.-, 7.2.2.s
   H2O [cytosol] + ATP [cytosol] + Zn2+ [extracellular space] → ADP [cytosol] + Phosphate [cytosol] + H+ [cytosol] + Zn2+ [cytosol]
   Genes: MAGs_co_9042_fna4_52081_50261

348. Zn2+-exporting ATPase (rxn09388_c0), EC 3.6.3.5, 7.2.2.j
   H2O [cytosol] + ATP [cytosol] + Zn2+ [cytosol] → ADP [cytosol] + Phosphate [cytosol] + H+ [cytosol] + Zn2+ [extracellular space]
   Genes: MAGs_co_9042_fna4_52081_50261

349. Cobalt-ABC transport (rxn05166_c0)
   H2O [cytosol] + ATP [cytosol] + Co2+ [extracellular space] → ADP [cytosol] + Phosphate [cytosol] + H+ [cytosol] + Co2+ [cytosol]
   Genes: MAGs_co_9042_fna11_20095_18350

350. Cobalt (Co+2) ABC transporter (periplasm) (rxn08239_c0)
   H2O [cytosol] + ATP [cytosol] + Co2+ [cytosol] → ADP [cytosol] + Phosphate [cytosol] + H+ [cytosol] + Co2+ [extracellular space]
   Genes: MAGs_co_9042_fna11_20095_18350

351. nickel transport via ABC system (rxn05174_c0), EC 3.6.3.24, 7.2.2.i
   H2O [cytosol] + ATP [cytosol] + Ni2+ [extracellular space] → ADP [cytosol] + Phosphate [cytosol] + H+ [cytosol] + Ni2+ [cytosol]
   Genes: MAGs_co_9042_fna11_20095_18350

352. Nickle (Ni+2) ABC transporter (periplasm) (rxn08989_c0)
   H2O [cytosol] + ATP [cytosol] + Ni2+ [cytosol] → ADP [cytosol] + Phosphate [cytosol] + H+ [cytosol] + Ni2+ [extracellular space]
   Genes: MAGs_co_9042_fna11_20095_18350

353. calcium efflux  via ABC system (rxn05513_c0), EC 3.6.3.-, 3.6.3.8, 7.2.2.h
   H2O [cytosol] + ATP [cytosol] + Ca2+ [cytosol] → ADP [cytosol] + Phosphate [cytosol] + H+ [cytosol] + Ca2+ [extracellular space]
   Genes: MAGs_co_9042_fna4_73070_70515

354. calcium transport via ABC system (rxn10447_c0), EC 3.6.3.-
   H2O [cytosol] + ATP [cytosol] + Ca2+ [extracellular space] → ADP [cytosol] + Phosphate [cytosol] + H+ [cytosol] + Ca2+ [cytosol]
   Genes: MAGs_co_9042_fna4_73070_70515

355. Cadmium-translocating P-type ATPase (rxn05516_c0), EC 3.6.3.3, 3.6.3.46, 3.A.3.-.-
   H2O [cytosol] + ATP [cytosol] + Cd2+ [cytosol] → ADP [cytosol] + Phosphate [cytosol] + H+ [cytosol] + Cd2+ [extracellular space]
   Genes: MAGs_co_9042_fna4_73121_70614

356. cadmium transport in via ABC system (rxn10453_c0)
   H2O [cytosol] + ATP [cytosol] + Cd2+ [extracellular space] → ADP [cytosol] + Phosphate [cytosol] + H+ [cytosol] + Cd2+ [cytosol]
   Genes: MAGs_co_9042_fna4_73121_70614

357. 5-methyltetrahydrofolate:ferredoxin oxidoreductase (rxn05942_c0), EC 1.5.7.1
   2 H+ + 2 Reducedferredoxin + 5-10-Methylenetetrahydrofolate → 2 Oxidizedferredoxin + 5-Methyltetrahydrofolate  (cytosol)

358. 4-cresol:acceptor oxidoreductase (methyl-hydroxylating) (rxn06214_c0), EC 1.17.99.1
   H2O + 4 Oxidizedferredoxin + p-Cresol ⇌ 4 H+ + p-Hydroxybenzaldehyde + 4 Reducedferredoxin  (cytosol)

359. Na(+)-translocating ferredoxin:NAD(+) oxidoreductase complex (rxn90053_c0)
   H+ [cytosol] + NAD [cytosol] + 2 Na+ [cytosol] + 2 Reducedferredoxin [cytosol] → NADH [cytosol] + 2 Na+ [extracellular space] + 2 Oxidizedferredoxin [cytosol]